One subsystem of Faecimonas_sp017886705_corn_gapFilled_adapted (ParkinsonLab/Chicken_microbiome), a genome-scale metabolic model of an organism or community that the file does not name: 4 reactions and 1 gene.

reaction | equation | compartment | EC | gene rule | PMID
Plastoquinol:oxidized-plastocyanin oxidoreductase | Plastoquinol-1 + 2 Oxidized plastocyanin => 2 H+ + 2 Reduced plastocyanin + Plastoquinone-1 | cytosol | 7.1.1.6, 1.10.9.1 | k141_203_4789_3509 | -
Plastoquinol:oxidized-plastocyanin oxidoreductase | 2 Oxidized plastocyanin + Plastoquinol-9 => 2 H+ + 2 Reduced plastocyanin + Plastoquinone A | cytosol | 7.1.1.6, 1.10.9.1 | k141_203_4789_3509 | -
plastoquinol-plastocyanin reductase | 2 H+ [cytosol] + 2 Oxidized-Plastocyanins [cytosol] + (all-E)-2,3-dimethyl-5-(3,7,11,15,19,23,27,31,35-nonamethyl-2,6,10,14,18,22,26,30,34-hexatricontanonaenyl)-1,4-benzenediol [cytosol] => 4 H+ [extracellular space] + (all-E)-2,3-dimethyl-5-(3,7,11,15,19,23,27,31,35-nonamethyl-2,6,10,14,18,22,26,30,34-hexatricontanonaenyl)-2,5-cyclohexadiene-1-4-dione [cytosol] + 2 Plastocyanin-Reduced [cytosol] | several | 7.1.1.6, 1.10.9.1 | k141_203_4789_3509 | -
plastoquinol-plastocyanin reductase | 2 Oxidized-Plastocyanins + plastoquinol A => 4 H+ + Plastoquinone A + 2 Plastocyanin-Reduced | cytosol | 7.1.1.6, 1.10.9.1 | k141_203_4789_3509 | -

Subsystem: cyclic electron flow